Nonribosomal peptide structures - Zymomonas mobilis subsp. mobilis NRRL B-12526
KEGG pathway zmr01054
Organism: Zymomonas mobilis subsp. mobilis NRRL B-12526 (Prokaryotes > Bacteria > Alphaproteobacteria > Zymomonas)
Projected from a reference pathway through KEGG orthologs, so not all of it need apply to this organism.
Class: Metabolism > Metabolism of terpenoids and polyketides

Genes
- A254_01786: Aspartate racemase [K01779; EC 5.1.1.13]
- A254_00173: aspartate racemase [K01779; EC 5.1.1.13]
- A254_00893: aspartate racemase [K01779; EC 5.1.1.13]

Compounds on the reference map, across all species
L-Serine; Viomycin; Bleomycin B2; Microcystin LR; Gramicidin S; Pristinamycin IA; Mycosubtilin; Tyrocidine; Fengycin; Surfactin; Lichenysin D; Iturin A; Bacillomycin D; Syringomycin; Bacitracin A; Aminomalonyl-[acp]; Colibactin
